Other glycan degradation - Corynebacterium pseudotuberculosis 258
KEGG pathway coe00511
Organism: Corynebacterium pseudotuberculosis 258 (Prokaryotes > Bacteria > Actinomycetota > Corynebacterium)
The steps and any description are KEGG's general ones. This genome's genes are matched to them by orthology.
Class: Metabolism > Glycan biosynthesis and metabolism

Genes
  CP258_02105: exo-alpha-sialidase [K01186; EC 3.2.1.18]
